A KEGG organism pathway
Organism: Listeria monocytogenes F2365 (serotype 4b) (Prokaryotes > Bacteria > Bacilli > Listeria)
Genes are placed on KEGG's reference pathway by orthology. The organism may not use every step.

## Reaction sequence 1 (genes listed for only part of it)
1) D-Galactose <=> alpha-D-Galactose (R10619, EC 5.1.3.3). Catalysed by aldose 1-epimerase: mro (LMOf2365_2449).
2) alpha-D-Galactose => alpha-D-Galactose 1-phosphate. Reaction R01092. No gene is listed for this step.
3) alpha-D-Galactose 1-phosphate + UDP-glucose <=> UDP-alpha-D-galactose + D-Glucose 1-phosphate. Reaction R00955. No gene is listed for this step.
4) UDP-alpha-D-galactose <=> UDP-glucose. UDP-glucose <=> UDP-alpha-D-galactose (R00291, EC 5.1.3.2). Catalysed by UDP-glucose 4-epimerase: galE (LMOf2365_2450).

## Further reactions
  D-Tagatose 6-phosphate <=> D-Tagatose 1,6-bisphosphate. D-Tagatose 6-phosphate + ATP <=> D-Tagatose 1,6-bisphosphate + ADP (R03236, EC 2.7.1.11). Catalysed by 6-phosphofructokinase 1: pfk (LMOf2365_1593).
  D-Tagatose 1,6-bisphosphate <=> Glycerone phosphate + D-Glyceraldehyde 3-phosphate (R01069, EC 4.1.2.40). Catalysed by tagatose 1,6-diphosphate aldolase: LMOf2365_0568.
  D-Tagatose 6-phosphate <=> D-Tagatose 1,6-bisphosphate. CTP + D-Tagatose 6-phosphate <=> CDP + D-Tagatose 1,6-bisphosphate (R03237, EC 2.7.1.11). Catalysed by 6-phosphofructokinase 1: pfk.
  D-Tagatose 6-phosphate <=> D-Tagatose 1,6-bisphosphate. UTP + D-Tagatose 6-phosphate <=> UDP + D-Tagatose 1,6-bisphosphate (R03238, EC 2.7.1.11). Catalysed by 6-phosphofructokinase 1: pfk.
  D-Tagatose 6-phosphate <=> D-Tagatose 1,6-bisphosphate. ITP + D-Tagatose 6-phosphate <=> IDP + D-Tagatose 1,6-bisphosphate (R03239, EC 2.7.1.11). Catalysed by 6-phosphofructokinase 1: pfk.
  Galactitol => Galactitol 1-phosphate. Galactitol + Protein N(pi)-phospho-L-histidine <=> Galactitol 1-phosphate + Protein histidine (R05570, EC 2.7.1.200). Catalysed by galactitol PTS system EIIA component: LMOf2365_2647, LMOf2365_2130, LMOf2365_0532; galactitol PTS system EIIB component: LMOf2365_2646, LMOf2365_2129, LMOf2365_0536; galactitol PTS system EIIC component: LMOf2365_2645, LMOf2365_2128, LMOf2365_0537.
  alpha-D-Glucose <=> alpha-D-Glucose 6-phosphate. ATP + alpha-D-Glucose <=> ADP + alpha-D-Glucose 6-phosphate (R01786, EC 2.7.1.2). Catalysed by glucokinase: glcK (LMOf2365_1356).
  Sucrose => D-Glucose + D-Fructose. Sucrose + H2O <=> D-Fructose + D-Glucose (R00801, EC 3.2.1.10, 3.2.1.20). Catalysed by oligo-1,6-glucosidase: malL-1 (LMOf2365_0195), malL-2 (LMOf2365_0270); alpha-glucosidase: LMOf2365_0194.
  D-Glucose 1-phosphate <=> UDP-glucose. UTP + D-Glucose 1-phosphate <=> Diphosphate + UDP-glucose (R00289, EC 2.7.7.9). Catalysed by UTP--glucose-1-phosphate uridylyltransferase: galU (LMOf2365_1099).
  D-Glucose 1-phosphate <=> alpha-D-Glucose 6-phosphate (R00959, EC 5.4.2.2). Catalysed by phosphoglucomutase: LMOf2365_2448.

Name of this pathway: Galactose metabolism - Listeria monocytogenes F2365 (serotype 4b)
KEGG pathway lmf00052
Class: Metabolism > Carbohydrate metabolism
